One subsystem of C_difficile_630 (cumbof/muODE), a genome-scale metabolic model of an organism or community that the file does not name: 5 reactions and 4 genes.

- NAD + L-Lactate ⇌ H+ + Pyruvate + NADH in the cytosol. (S)-Lactate:NAD+ oxidoreductase (EC 1.1.1.27), encoded by NC_009089_1_2249.
- Pyruvate + ATP + H2CO3 → Phosphate + H+ + ADP + Oxaloacetate in the cytosol. Pyruvate:carbon-dioxide ligase (ADP-forming) (EC 6.4.1.1), encoded by NC_009089_1_24.
- NAD + 3-Mercaptolactate ⇌ H+ + NADH + Mercaptopyruvate in the cytosol. 3-Mercaptolactate:NAD+ oxidoreductase (EC 1.1.1.27), encoded by NC_009089_1_2249.
- H+ + L-methylmalonyl-CoA → CO2 + Propionyl-CoA in the cytosol. methylmalonyl-CoA carboxy-lyase (EC 4.1.1.9), encoded by NC_009089_1_1216.
- Succinate + Propionyl-CoA ⇌ Succinyl-CoA + Propionate in the cytosol. Propanoyl-CoA: succinate CoA-transferase (EC 2.8.3.27), encoded by NC_009089_1_2431.

Subsystem: PWY-8086-GS